Path2Models BMID000000142591: Arginine and proline metabolism
Organism: Thermotoga maritima (strain ATCC 43589 / MSB8 / DSM 3109 / JCM 10099)
24 reactions and 23 genes.
The model assigns no subsystems; reactions are grouped by the KEGG pathway of their KEGG reaction, so a group may be only a fragment of its pathway. Arrows are two-way because the pipeline did not curate directions.

1. S-adenosyl-L-methionine carboxy-lyase [(5-deoxy-5-adenosyl)(3-aminopropyl)methylsulfonium-forming] (MNXR484_i), EC 4.1.1.50
   H(+) + S-adenosyl-L-methionine ⇌ CO(2) + S-adenosylmethioninaminium  (intracellular)
   Genes: MetaCyc_GC6P_680_MONOMER

2. S-adenosylmethioninamine:putrescine 3-aminopropyltransferase (MNXR4892_i), EC 2.5.1.16
   H(+) + spermidine(3+) + 5'-S-methyl-5'-thioadenosine ⇌ putrescine + S-adenosylmethioninaminium  (intracellular)
   Genes: MetaCyc_GC6P_679_MONOMER

3. L-ornithine carboxy-lyase (putrescine-forming) (MNXR3986_i), EC 4.1.1.17
   H(+) + L-ornithinium(1+) ⇌ putrescine + CO(2)  (intracellular)
   Genes: MetaCyc_GC6P_1924_MONOMER

4. ATP:carbamate phosphotransferase (MNXR1064_i), EC 2.7.2.2
   2 H(+) + carbamoyl phosphate(2-) + ADP ⇌ CO(2) + NH4(+) + ATP  (intracellular)

5. Carbon-dioxide:ammonia ligase (ADP-forming,carbamate-phosphorylating) (MNXR6370_i), EC 6.3.4.16
   3 H(+) + carbamoyl phosphate(2-) + 2 ADP + phosphate ⇌ CO(2) + NH4(+) + H2O + 2 ATP  (intracellular)
   Genes: MetaCyc_GC6P_581_MONOMER

6. L-Glutamate:NADP+ oxidoreductase (deaminating) (MNXR33333_i), EC 1.4.1.13, 1.4.1.2, 1.4.1.3, 1.4.1.4
   H2O + NADP(+) + L-glutamate ⇌ H(+) + NH4(+) + 2-oxoglutarate + NADPH  (intracellular)
   Genes: MetaCyc_GC6P_411_MONOMER or MetaCyc_GC6P_1087_MONOMER or MetaCyc_GC6P_1044_MONOMER

7. N2-Acetyl-L-ornithine:2-oxoglutarate aminotransferase (MNXR30610_i), EC 2.6.1.11
   2-oxoglutarate + N(2)-acetyl-L-ornithine zwitterion ⇌ 2-acetamido-5-oxopentanoate + L-glutamate  (intracellular)
   Genes: MetaCyc_GC6P_1835_MONOMER

8. N-acetyl-L-glutamate-5-semialdehyde:NADP+ 5-oxidoreductase (phosphrylating) (MNXR571_i), EC 1.2.1.38
   H(+) + N-acetyl-L-gamma-glutamyl phosphate(3-) + NADPH ⇌ 2-acetamido-5-oxopentanoate + NADP(+) + phosphate  (intracellular)
   Genes: MetaCyc_GC6P_1832_MONOMER

9. L-glutamate-5-semialdehyde:NADP+ 5-oxidoreductase (phosphorylating) (MNXR2454_i), EC 1.2.1.41
   H(+) + L-gamma-glutamyl phosphate(2-) + NADPH ⇌ L-glutamic 5-semialdehyde zwitterion + NADP(+) + phosphate  (intracellular)
   Genes: MetaCyc_GC6P_306_MONOMER

10. R03314 (MNXR2453_i)
   H(+) + H2O + (S)-1-pyrroline-5-carboxylate ⇌ L-glutamic 5-semialdehyde zwitterion  (intracellular)

11. L-Proline:NADP+ 5-oxidoreductase (MNXR55820_i), EC 1.5.1.2
   2 H(+) + (S)-1-pyrroline-5-carboxylate + NADPH ⇌ L-proline + NADP(+)  (intracellular)
   Genes: MetaCyc_GC6P_602_MONOMER

12. N2-Acetyl-L-ornithine:L-glutamate N-acetyltransferase (MNXR33559_i), EC 2.3.1.35
   L-ornithinium(1+) + N-acetyl-L-glutamate(2-) ⇌ N(2)-acetyl-L-ornithine zwitterion + L-glutamate  (intracellular)
   Genes: MetaCyc_GC6P_1833_MONOMER

13. N2-Acetyl-L-ornithine amidohydrolase (MNXR437_i), EC 3.5.1.14, 3.5.1.16
   H2O + N(2)-acetyl-L-ornithine zwitterion ⇌ L-ornithinium(1+) + acetate  (intracellular)
   Genes: MetaCyc_GC6P_1712_MONOMER

14. Carbamoyl-phosphate:L-ornithine carbamoyltransferase (MNXR3940_i), EC 2.1.3.3
   H(+) + L-citrulline zwitterion + phosphate ⇌ L-ornithinium(1+) + carbamoyl phosphate(2-)  (intracellular)
   Genes: MetaCyc_GC6P_1126_MONOMER

15. ATP:L-glutamate 5-phosphotransferase (MNXR32778_i), EC 2.7.2.11
   ATP + L-glutamate ⇌ L-gamma-glutamyl phosphate(2-) + ADP  (intracellular)
   Genes: MetaCyc_GC6P_307_MONOMER

16. acetyl-CoA:L-glutamate N-acetyltransferase (MNXR30582_i), EC 2.1.4.1, 2.3.1.1
   H(+) + CoA + N-acetyl-L-glutamate(2-) ⇌ acetyl-CoA(4-) + L-glutamate  (intracellular)
   Genes: MetaCyc_GC6P_1833_MONOMER

17. L-glutamate:NAD+ oxidoreductase (deaminating) (MNXR32818_i), EC 1.4.1.2, 1.4.1.3, 1.4.1.4
   H2O + NAD(+) + L-glutamate ⇌ H(+) + NADH(2-) + NH4(+) + 2-oxoglutarate  (intracellular)

18. L-Glutamate:ammonia ligase (ADP-forming) (MNXR32767_i), EC 6.3.1.2
   H(+) + L-glutamine zwitterion + ADP + phosphate ⇌ NH4(+) + ATP + L-glutamate  (intracellular)
   Genes: MetaCyc_GC6P_973_MONOMER

19. L-Glutamine amidohydrolase (MNXR32746_i), EC 1.4.1.13, 1.4.7.1, 3.5.1.2, 3.5.1.38, 4.3.3.6, 6.3.5.4, 6.3.5.5
   H2O + L-glutamine zwitterion ⇌ NH4(+) + L-glutamate  (intracellular)
   Genes: MetaCyc_GC6P_411_MONOMER or MetaCyc_GC6P_493_MONOMER or MetaCyc_GC6P_581_MONOMER or MetaCyc_GC6P_1087_MONOMER or MetaCyc_GC6P_582_MONOMER

20. ATP:N-acetyl-L-glutamate 5-phosphotransferase (MNXR382_i), EC 2.7.2.8
   ATP + N-acetyl-L-glutamate(2-) ⇌ N-acetyl-L-gamma-glutamyl phosphate(3-) + ADP  (intracellular)
   Genes: MetaCyc_GC6P_1834_MONOMER

21. 2-(Nomega-L-arginino)succinate arginine-lyase (fumarate-forming) (MNXR782_i), EC 4.3.2.1
   L-argininium(1+) + fumarate(2-) ⇌ (N(omega)-L-arginino)succinate(1-)  (intracellular)
   Genes: MetaCyc_GC6P_1831_MONOMER

22. L-Citrulline:L-aspartate ligase (AMP-forming) (MNXR783_i), EC 6.3.4.5
   H(+) + diphosphate(3-) + AMP + (N(omega)-L-arginino)succinate(1-) ⇌ L-citrulline zwitterion + ATP + L-aspartate(1-)  (intracellular)
   Genes: MetaCyc_GC6P_1830_MONOMER

23. Creatinine amidohydrolase (MNXR6028_i), EC 3.5.2.10
   creatinine + H2O ⇌ creatine zwitterion  (intracellular)
   Genes: MetaCyc_GC6P_428_MONOMER

24. Creatine amidinohydrolase (MNXR7024_i), EC 3.5.3.3
   H2O + creatine zwitterion ⇌ urea + sarcosine  (intracellular)
   Genes: MetaCyc_GC6P_42_MONOMER

Genes: MetaCyc_GC6P_1833_MONOMER, MetaCyc_GC6P_1712_MONOMER, MetaCyc_GC6P_307_MONOMER, MetaCyc_GC6P_306_MONOMER, MetaCyc_GC6P_680_MONOMER, MetaCyc_GC6P_1924_MONOMER, MetaCyc_GC6P_679_MONOMER, MetaCyc_GC6P_1126_MONOMER, MetaCyc_GC6P_1832_MONOMER, MetaCyc_GC6P_602_MONOMER, MetaCyc_GC6P_581_MONOMER, MetaCyc_GC6P_1835_MONOMER, MetaCyc_GC6P_1834_MONOMER, MetaCyc_GC6P_411_MONOMER, MetaCyc_GC6P_1087_MONOMER, MetaCyc_GC6P_1044_MONOMER, MetaCyc_GC6P_1831_MONOMER, MetaCyc_GC6P_1830_MONOMER, MetaCyc_GC6P_973_MONOMER, MetaCyc_GC6P_42_MONOMER, MetaCyc_GC6P_493_MONOMER, MetaCyc_GC6P_582_MONOMER, MetaCyc_GC6P_428_MONOMER